Alanine, aspartate and glutamate metabolism in Desulfovibrio desulfuricans (strain G20)
Subsystem of Path2Models BMID000000140766, a genome-scale metabolic model of Desulfovibrio desulfuricans (strain G20). It holds 29 reactions and 57 genes.
The model assigns no subsystems; reactions are grouped by the KEGG pathway of their KEGG reaction, so a group may be only a fragment of its pathway. Arrows are two-way because the pipeline did not curate directions.

1. 5-phosphoribosylamine:diphosphate phospho-alpha-D-ribosyltransferase (glutamate-amidating), EC 2.4.2.14
   H2O + L-glutamine zwitterion + 5-phosphoribosyl diphosphate <=> diphosphate(3-) + 5-phosphonato-D-ribosylaminium(1-) + L-glutamate  (intracellular)
   Genes: Dde_0334 or MetaCyc_GH1L_278_MONOMER

2. hydrogen-carbonate:L-glutamine amido-ligase (ADP-forming, carbamate-phosphorylating), EC 6.3.5.5
   H2O + 2 ATP + L-glutamine zwitterion + bicarbonate <=> 2 H(+) + carbamoyl phosphate(2-) + 2 ADP + L-glutamate + phosphate  (intracellular)
   Genes: Dde_0333 or Dde_3646 or MetaCyc_GH1L_3251_MONOMER

3. carbamoyl-phosphate:L-aspartate carbamoyltransferase, EC 2.1.3.2
   H(+) + N-carbamoyl-L-aspartate(2-) + phosphate <=> carbamoyl phosphate(2-) + L-aspartate(1-)  (intracellular)
   Genes: Dde_2964 or MetaCyc_GH1L_2635_MONOMER

4. IMP:L-aspartate ligase (GDP-forming), EC 6.3.4.4
   H(+) + IMP(2-) + L-aspartate(1-) + GTP <=> 2 H(+) + GDP(2-) + N(6)-(1,2-dicarboxylatoethyl)-AMP(4-) + phosphate  (intracellular)
   Genes: Dde_0176 or MetaCyc_GH1L_139_MONOMER

5. N6-(1,2-dicarboxyethyl)AMP AMP-lyase (fumarate-forming), EC 4.3.2.2
   AMP + fumarate(2-) <=> N(6)-(1,2-dicarboxylatoethyl)-AMP(4-)  (intracellular)
   Genes: Dde_3011 or MetaCyc_GH1L_2683_MONOMER

6. L-aspartate:L-glutamine amido-ligase (AMP-forming), EC 6.3.5.4
   H2O + ATP + L-glutamine zwitterion + L-aspartate(1-) <=> H(+) + diphosphate(3-) + AMP + L-asparagine zwitterion + L-glutamate  (intracellular)
   Genes: Dde_1135 or Dde_2891 or Dde_3317 or Dde_3677 or Dde_1250 or Dde_2086 or Dde_3635 or MetaCyc_GH1L_719_MONOMER or MetaCyc_GH1L_985_MONOMER or MetaCyc_GH1L_2956_MONOMER or MetaCyc_GH1L_3277_MONOMER or MetaCyc_GH1L_2575_MONOMER

7. L-aspartate:ammonia ligase (AMP-forming), EC 6.3.1.1, 6.3.5.4
   H(+) + diphosphate(3-) + AMP + L-asparagine zwitterion <=> NH4(+) + ATP + L-aspartate(1-)  (intracellular)
   Genes: Dde_1135 or Dde_2891 or Dde_3317 or Dde_3677 or MetaCyc_GH1L_719_MONOMER or MetaCyc_GH1L_985_MONOMER or MetaCyc_GH1L_2956_MONOMER or MetaCyc_GH1L_3277_MONOMER or MetaCyc_GH1L_2575_MONOMER

8. L-Aspartic acid:oxygen oxidoreductase (deaminating), EC 1.4.3.15, 1.4.3.16, 1.4.3.2
   H2O + dioxygen + L-aspartate(1-) <=> NH4(+) + hydrogen peroxide + oxaloacetate  (intracellular)
   Genes: Dde_1829

9. L-Aspartate ammonia-lyase, EC 3.5.1.38, 4.3.1.1
   NH4(+) + fumarate(2-) <=> L-aspartate(1-)  (intracellular)
   Genes: Dde_1663 or Dde_3552 or MetaCyc_GH1L_1460_MONOMER or MetaCyc_GH1L_3166_MONOMER

10. L-Aspartate:2-oxoglutarate aminotransferase, EC 2.6.1.1
   oxaloacetate + L-glutamate <=> 2-oxoglutarate + L-aspartate(1-)  (intracellular)
   Genes: Dde_1103 or Dde_3596 or MetaCyc_GH1L_437_MONOMER or MetaCyc_GH1L_957_MONOMER or MetaCyc_GH1L_1963_MONOMER or MetaCyc_GH1L_3204_MONOMER

11. L-Glutamate:NADP+ oxidoreductase (transaminating), EC 1.4.1.13
   H(+) + 2-oxoglutarate + L-glutamine zwitterion + NADPH <=> NADP(+) + 2 L-glutamate  (intracellular)
   Genes: Dde_1250 or Dde_2086 or Dde_3635 or Dde_1103 or Dde_1382 or Dde_3596 or Dde_1135 or Dde_2891 or Dde_3317 or Dde_3677 or MetaCyc_GH1L_1078_MONOMER or MetaCyc_GH1L_1601_MONOMER or MetaCyc_GH1L_1864_MONOMER or MetaCyc_GH1L_3243_MONOMER

12. L-glutamate:NAD+ oxidoreductase (transaminating), EC 1.4.1.14
   H(+) + NADH(2-) + 2-oxoglutarate + L-glutamine zwitterion <=> NAD(+) + 2 L-glutamate  (intracellular)
   Genes: Dde_1250 or Dde_2086 or Dde_3635 or Dde_1103 or Dde_1382 or Dde_3596 or Dde_1135 or Dde_2891 or Dde_3317 or Dde_3677

13. L-glutamate:NAD+ oxidoreductase (deaminating), EC 1.4.1.2, 1.4.1.3, 1.4.1.4
   H2O + NAD(+) + L-glutamate <=> H(+) + NADH(2-) + NH4(+) + 2-oxoglutarate  (intracellular)
   Genes: Dde_1382 or Dde_1103 or Dde_1250 or Dde_2086 or Dde_3596 or Dde_3635

14. 4-aminobutanoate:2-oxoglutarate aminotransferase, EC 2.6.1.19
   4-oxobutanoate + L-glutamate <=> 4-aminobutanoate + 2-oxoglutarate  (intracellular)
   Genes: Dde_0417

15. 4-aminobutyrate transaminase (pyruvate dependent), EC 2.6.1.-, 2.6.1.96
   4-oxobutanoate + L-alanine zwitterion <=> 4-aminobutanoate + pyruvate  (intracellular)
   Genes: Dde_0417

16. L-Alanine:NAD+ oxidoreductase (deaminating), EC 1.4.1.1
   H2O + L-alanine zwitterion + NAD(+) <=> H(+) + NADH(2-) + NH4(+) + pyruvate  (intracellular)
   Genes: Dde_1553 or MetaCyc_GH1L_1354_MONOMER

17. (S)-1-pyrroline-5-carboxylate:NAD+ oxidoreductase, EC 1.5.1.-, 1.5.1.12
   2 H2O + (S)-1-pyrroline-5-carboxylate + NAD(+) <=> H(+) + NADH(2-) + L-glutamate  (intracellular)
   Genes: Dde_0054 or MetaCyc_GH1L_39_MONOMER

18. L-Glutamate:ammonia ligase (ADP-forming), EC 6.3.1.2
   H(+) + L-glutamine zwitterion + ADP + phosphate <=> NH4(+) + ATP + L-glutamate  (intracellular)
   Genes: Dde_0102 or Dde_0104 or MetaCyc_GH1L_81_MONOMER or MetaCyc_GH1L_82_MONOMER

19. (S)-1-pyrroline-5-carboxylate:NADP+ oxidoreductase, EC 1.5.1.12
   2 H2O + (S)-1-pyrroline-5-carboxylate + NADP(+) <=> H(+) + NADPH + L-glutamate  (intracellular)
   Genes: Dde_0054

20. L-glutamine:D-fructose-6-phosphate isomerase (deaminating), EC 2.6.1.16
   L-glutamine zwitterion + beta-D-fructofuranose 6-phosphate(2-) <=> 2-ammonio-2-deoxy-D-glucopyranose 6-phosphate(1-) + L-glutamate  (intracellular)
   Genes: Dde_0502 or MetaCyc_GH1L_427_MONOMER

21. L-Glutamine amidohydrolase, EC 1.4.1.13, 1.4.7.1, 3.5.1.2, 3.5.1.38, 4.3.3.6, 6.3.5.4, 6.3.5.5
   H2O + L-glutamine zwitterion <=> NH4(+) + L-glutamate  (intracellular)
   Genes: Dde_0102 or Dde_0104 or MetaCyc_GH1L_719_MONOMER or MetaCyc_GH1L_985_MONOMER or MetaCyc_GH1L_1059_MONOMER or MetaCyc_GH1L_2956_MONOMER or MetaCyc_GH1L_3277_MONOMER or MetaCyc_GH1L_1078_MONOMER or MetaCyc_GH1L_1601_MONOMER or MetaCyc_GH1L_1864_MONOMER or MetaCyc_GH1L_2575_MONOMER or MetaCyc_GH1L_3243_MONOMER or MetaCyc_GH1L_3251_MONOMER

22. L-Glutamate:NADP+ oxidoreductase (deaminating), EC 1.4.1.13, 1.4.1.2, 1.4.1.3, 1.4.1.4
   H2O + NADP(+) + L-glutamate <=> H(+) + NH4(+) + 2-oxoglutarate + NADPH  (intracellular)
   Genes: Dde_1103 or Dde_1250 or Dde_1382 or Dde_2086 or Dde_3596 or Dde_3635 or MetaCyc_GH1L_1078_MONOMER or MetaCyc_GH1L_1601_MONOMER or MetaCyc_GH1L_1864_MONOMER or MetaCyc_GH1L_3243_MONOMER

23. L-Alanine:2-oxoglutarate aminotransferase, EC 2.6.1.2
   pyruvate + L-glutamate <=> 2-oxoglutarate + L-alanine zwitterion  (intracellular)
   Genes: Dde_1553 or Dde_1103 or Dde_3596

24. L-Alanine:glyoxylate aminotransferase, EC 2.6.1.44
   pyruvate + glycine <=> L-alanine zwitterion + glyoxylate  (intracellular)
   Genes: Dde_1553

25. L-alanine:oxaloacetate aminotransferase, EC 2.6.1.12
   pyruvate + L-aspartate(1-) <=> L-alanine zwitterion + oxaloacetate  (intracellular)
   Genes: Dde_1553

26. L-Asparagine amidohydrolase, EC 3.5.1.1, 3.5.1.38, 3.5.5.4
   NH4(+) + L-aspartate(1-) <=> L-asparagine zwitterion + H2O  (intracellular)
   Genes: Dde_1135 or Dde_2891 or Dde_3317 or Dde_3677 or MetaCyc_GH1L_2046_MONOMER

27. Carbon-dioxide:ammonia ligase (ADP-forming,carbamate-phosphorylating), EC 6.3.4.16
   3 H(+) + carbamoyl phosphate(2-) + 2 ADP + phosphate <=> CO(2) + NH4(+) + H2O + 2 ATP  (intracellular)
   Genes: MetaCyc_GH1L_277_MONOMER

28. L-Citrulline:L-aspartate ligase (AMP-forming), EC 6.3.4.5
   H(+) + diphosphate(3-) + AMP + (N(omega)-L-arginino)succinate(1-) <=> L-citrulline zwitterion + ATP + L-aspartate(1-)  (intracellular)
   Genes: Dde_2531 or MetaCyc_GH1L_2267_MONOMER

29. 2-(Nomega-L-arginino)succinate arginine-lyase (fumarate-forming), EC 4.3.2.1
   L-argininium(1+) + fumarate(2-) <=> (N(omega)-L-arginino)succinate(1-)  (intracellular)
   Genes: Dde_2530 or MetaCyc_GH1L_2266_MONOMER